Butanoate metabolism in Levilactobacillus brevis subsp. gravesensis
Subsystem of Lactobacillus brevis subsp. gravesensis ATCC 27305 (Tjmoutinho/Lactobacillus), a genome-scale metabolic model of Levilactobacillus brevis subsp. gravesensis. It holds 3 reactions and 3 genes.
The model file names no subsystems; reactions are grouped by the subsystem or pathway that their identifiers have in BiGG, VMH, KEGG or MetaCyc, so a group may be only a fragment of its pathway.

- NAD + BDOH <=> NADH + H+ + ACTN in the cytosol. (R,R)-Butane-2,3-diol:NAD+ oxidoreductase (EC 1.1.1.4), encoded by 525310_._3_._peg_._1131 or 525310_._3_._peg_._315.
- ACTN <=> (S)-Acetoin in the cytosol. (R)-Acetoin racemase (EC 5.1.2.4), encoded by 525310_._3_._peg_._2339.
- NAD + ACTN <=> NADH + H+ + DTYL in the cytosol. Acetoin:NAD+ oxidoreductase (EC 1.1.1.-, 1.1.1.304, 1.1.1.5), encoded by 525310_._3_._peg_._1131 or 525310_._3_._peg_._315.

Genes: 525310_._3_._peg_._1131, 525310_._3_._peg_._315, 525310_._3_._peg_._2339